Cardiolipin Biosynthesis CL(14:0/16:1(9Z)/20:2(11Z,14Z)/18:2(9Z,12Z)) (SMP0628753)

Organism: Rattus norvegicus
Category: Metabolite Pathway / Metabolic
Propagated by homology from SMP0200210

Description
Cardiolipin (CL) is an important component of the inner mitochondrial membrane where it constitutes about 20% of the total lipid composition. It is essential for the optimal function of numerous enzymes that are involved in mitochondrial energy metabolism (Wikipedia). Cardiolipin biosynthesis occurs mainly in the mitochondria, but there also exists an alternative synthesis route for CDP-diacylglycerol that takes place in the endoplasmic reticulum. This second route may supplement this pathway. All membrane-localized enzymes are coloured dark green in the image. First, dihydroxyacetone phosphate (or glycerone phosphate) from glycolysis is used by the cytosolic enzyme glycerol-3-phosphate dehydrogenase [NAD(+)] to synthesize sn-glycerol 3-phosphate. Second, the mitochondrial outer membrane enzyme glycerol-3-phosphate acyltransferase esterifies an acyl-group to the sn-1 position of sn-glycerol 3-phosphate to form 1-acyl-sn-glycerol 3-phosphate (lysophosphatidic acid or LPA). Third, the enzyme 1-acyl-sn-glycerol-3-phosphate acyltransferase converts LPA into phosphatidic acid (PA or 1,2-diacyl-sn-glycerol 3-phosphate) by esterifying an acyl-group to the sn-2 position of the glycerol backbone. PA is then transferred to the inner mitochondrial membrane to continue cardiolipin synthesis. Fourth, magnesium-dependent phosphatidate cytidylyltransferase catalyzes the conversion of PA into CDP-diacylglycerol. Fifth, CDP-diacylglycerol--glycerol-3-phosphate 3-phosphatidyltransferase synthesizes phosphatidylglycerophosphate (PGP). Sixth, phosphatidylglycerophosphatase and protein-tyrosine phosphatase dephosphorylates PGP to form phosphatidylglycerol (PG). Last, cardiolipin synthase catalyzes the synthesis of cardiolipin by transferring a phosphatidyl group from a second CDP-diacylglycerol to PG. It requires a divalent metal cation cofactor.

References
PMID 15057822, PMID 22673903, PMID 15489334, PMID 15632090